complete metabolite info (LewisLabUCSD/celegans_reconciliation): arginine and proline metabolism
Organism: an organism or community that the file does not name
27 reactions and 20 genes.

1. Arginase (ARGINASE_RXN_c), EC 3.5.3.1
   H2O + L-arginine => L-ornithine + urea  (cytosol)
   Genes: T21F4.1
   Note: proteins: T21F4.1

2. L-ornithine carboxy-lyase (putrescine-forming) (RXN909_41_c), EC 4.1.1.17
   proton [mitochondrion] + L-ornithine [cytosol] <=> CO2 [extracellular space] + putrescine [cytosol]
   Genes: odc-1
   Note: proteins: K11C4.4

3. Spermidine synthase (SPMS_c), EC 2.5.1.16
   S-adenosyl-L-methioninamine [nucleus] + putrescine [cytosol] <=> S-methyl-5-thioadenosine [cytosol] + proton [mitochondrion] + spermidine [mitochondrion]
   Genes: spds-1
   Note: proteins: MONOMER909-3298

4. Putrescine acetyltransferase (PTRCAT1_c), EC 2.3.1.57
   putrescine [cytosol] + acetyl-CoA [cytosol] <=> 2 proton [mitochondrion] + N-acetylputrescine [cytosol] + coenzyme A [nucleus]
   Genes: D2023.4
   Note: proteins: D2023.4

5. N acetylputrescine oxygen oxireductase  deaminating (APRTO2_c), EC 1.4.3.4
   H2O [cytosol] + N-acetylputrescine [cytosol] + oxygen [extracellular space] => hydrogen peroxide [nucleus] + ammonia [cytosol] + 4-acetamidobutanal [cytosol] + proton [mitochondrion]
   Genes: F10E9.12
   Note: proteins: F10E9.12

6. N4 AcetylaminobutanalNAD oxidoreductase (NABTNO_c), EC 1.2.1.3
   H2O [cytosol] + 4-acetamidobutanal [cytosol] + NAD+ [cytosol] <=> N-acetyl-4-aminobutyrate [cytosol] + 2 proton [mitochondrion] + NADH [extracellular space]
   Genes: (alh-2) or (alh-1)
   Evidence: PMID 15996007
   Note: proteins: K04F1.15, MONOMER909-2989

7. 4 acetamidobutyrate deacetylase (AABTN_c), EC 3.5.1.-
   H2O [cytosol] + N-acetyl-4-aminobutyrate [cytosol] <=> acetate [cytosol] + 4-aminobutyrate [mitochondrion]

8. Ornithine decarboxylase (ORNDECARBOX_RXN_c), EC 4.1.1.17
   proton [mitochondrion] + L-ornithine [cytosol] => CO2 [extracellular space] + putrescine [cytosol]
   Genes: odc-1
   Note: proteins: K11C4.4

9. Arginase (ARGINASE_RXN_m), EC 3.5.3.1
   H2O [extracellular space] + L-arginine [cytosol] => urea [extracellular space] + L-ornithine [cytosol]
   Genes: T21F4.1
   Note: proteins: T21F4.1

10. Ornithine--oxo-glutarate aminotransferase (ORNITHINE_GLU_AMINOTRANSFORASE_RXN_m), EC 2.6.1.13
   2-oxoglutarate [extracellular space] + L-ornithine [cytosol] <=> L-glutamate -gamma-semialdehyde [mitochondrion] + L-glutamate [cytosol]
   Genes: C16A3.10
   Note: proteins: MONOMER909-2858

11. Glutamate 5-kinase (GLU5K_m), EC 2.7.2.11
   L-glutamate [cytosol] + ATP [extracellular space] => a D-glucosyl-N-acylsphingosine [cytosol] + proton [cytosol] + ADP [extracellular space]
   Genes: T22H6.2
   Note: proteins: MONOMER909-251

12. Glutamate-5-semialdehyde dehydrogenase (G5SD_m), EC 1.2.1.41
   phosphate [mitochondrion] + L-glutamate -gamma-semialdehyde [mitochondrion] + NADP+ [nucleus] <=> a D-glucosyl-N-acylsphingosine [cytosol] + proton [cytosol] + NADPH [mitochondrion]
   Genes: T22H6.2
   Note: proteins: MONOMER909-251

13. SPONTPRO_RXN_m
   L-glutamate -gamma-semialdehyde [mitochondrion] <=> H2O [extracellular space] + (S)-1-pyrroline-5-carboxylate [mitochondrion] + proton [cytosol]
   Note: Spontaneous reaction

14. L-Proline:NADP+ 5-oxidoreductase (RXN909_188_m), EC 1.5.1.2
   L-proline [mitochondrion] + NADP+ [nucleus] <=> (S)-1-pyrroline-5-carboxylate [mitochondrion] + 2 proton [cytosol] + NADPH [mitochondrion]
   Genes: (F55G1.9) or (M153.1)
   Note: proteins: F55G1.9, M153.1

15. Adenosylmethionine decarboxylase (ADMDC_c), EC 4.1.1.50
   proton [mitochondrion] + S-adenosyl-L-methionine [extracellular space] <=> CO2 [extracellular space] + S-adenosyl-L-methioninamine [nucleus]
   Genes: smd-1
   Note: proteins: F47G4.7

16. Proline dehydrogenase (RXN_821_c), EC 1.5.99.8
   L-proline [cytosol] + FAD [mitochondrion] => (S)-1-pyrroline-5-carboxylate [cytosol] + FADH2 [cytosol]
   Genes: B0513.5
   Note: proteins: B0513.5

17. SPONTPRO_RXN_c
   L-glutamate -gamma-semialdehyde [extracellular space] <=> H2O [cytosol] + (S)-1-pyrroline-5-carboxylate [cytosol] + proton [mitochondrion]
   Note: Spontaneous reaction

18. L-Proline:NADP+ 5-oxidoreductase (RXN909_188_c), EC 1.5.1.2
   L-proline [cytosol] + NADP+ [extracellular space] <=> (S)-1-pyrroline-5-carboxylate [cytosol] + 2 proton [mitochondrion] + NADPH [cytosol]
   Genes: (F55G1.9) or (M153.1)
   Note: proteins: F55G1.9, M153.1

19. Proline dehydrogenase (RXN_821_m), EC 1.5.99.8
   L-proline [mitochondrion] + FAD [extracellular space] => (S)-1-pyrroline-5-carboxylate [mitochondrion] + FADH2 [extracellular space]
   Genes: B0513.5
   Note: proteins: B0513.5

20. acetylornithine deacetylase (ACETYLORNDEACET_RXN_n), EC 3.5.1.16
   N-acetyl-L-ornithine [nucleus] + H2O [mitochondrion] => L-ornithine [mitochondrion] + acetate [nucleus]
   Genes: (C10C5.4) or (C10C5.5) or (C10C5.3)
   Note: proteins: C10C5.4, C10C5.5, C10C5.3

21. acetylornithine deacetylase (ACETYLORNDEACET_RXN_c), EC 3.5.1.16
   N-acetyl-L-ornithine + H2O => L-ornithine + acetate  (cytosol)
   Genes: (C10C5.4) or (C10C5.5) or (C10C5.3)
   Note: proteins: C10C5.4, C10C5.5, C10C5.3

22. Glutamate 5-kinase (GLU5K_c), EC 2.7.2.11
   L-glutamate [extracellular space] + ATP [cytosol] => L-glutamate-5-phosphate [cytosol] + proton [mitochondrion] + ADP [nucleus]
   Genes: T22H6.2
   Note: proteins: MONOMER909-251

23. Glutamate-5-semialdehyde dehydrogenase (G5SD_c), EC 1.2.1.41
   phosphate [cytosol] + L-glutamate -gamma-semialdehyde [extracellular space] + NADP+ [extracellular space] <=> L-glutamate-5-phosphate [cytosol] + proton [mitochondrion] + NADPH [cytosol]
   Genes: T22H6.2
   Note: proteins: MONOMER909-251

24. N4 AcetylaminobutanalNAD oxidoreductase (NABTNO_m), EC 1.2.1.3
   H2O [extracellular space] + 4-acetamidobutanal [extracellular space] + NAD+ [cytosol] <=> N-acetyl-4-aminobutyrate [mitochondrion] + 2 proton [cytosol] + NADH [cytosol]
   Genes: (alh-9) or (alh-2) or (alh-1)
   Evidence: PMID 15996007
   Note: proteins: F01F1.6, K04F1.15, MONOMER909-2989

25. proline,2-oxoglutarate-4-dioxygenase (PROAKGOX1_c), EC 1.14.11.2
   2-oxoglutarate [cytosol] + L-proline [cytosol] + oxygen [extracellular space] <=> CO2 [extracellular space] + 4-hydroxy-L-proline [cytosol] + succinate [cytosol]
   Genes: (pdi-2 and dpy-18) or (pdi-2 and phy-2)
   Note: proteins: MONOMER909-774, Y47D3B.10, F35G2.4

26. RXN909_192_c, EC 1.5.1.2
   4-hydroxy-L-proline [cytosol] + NADP+ [extracellular space] => L-1-Pyrroline-3-hydroxy-5-carboxylate [cytosol] + proton [mitochondrion] + NADPH [cytosol]

27. RXN909_18_c
   L-1-Pyrroline-3-hydroxy-5-carboxylate + H2O => L-4-hydroxyglutamate semialdehyde  (cytosol)
   Note: Spontaneous reaction

Genes: odc-1, spds-1, T21F4.1, D2023.4, smd-1, B0513.5, C16A3.10, C10C5.4, C10C5.5, C10C5.3, T22H6.2, F10E9.12, alh-2, alh-1, alh-9, pdi-2, dpy-18, phy-2, F55G1.9, M153.1